Pathway: Caprolactam degradation - Brevundimonas sp. MF30-B
KEGG pathway brf00930
Organism: Brevundimonas sp. MF30-B (Prokaryotes > Bacteria > Alphaproteobacteria > Brevundimonas)
Genes are placed on KEGG's reference pathway by orthology. The organism may not use every step.
Only part of this genome's gene assignments is listed here.
Class: Metabolism > Xenobiotics biodegradation and metabolism

## Reactions
* 5-Carboxy-2-pentenoyl-CoA => (3S)-3-Hydroxyadipyl-CoA. 5-Carboxy-2-pentenoyl-CoA + H2O <=> (3S)-3-Hydroxyadipyl-CoA (R06942, EC 4.2.1.17). Catalysed by 3-hydroxyacyl-CoA dehydrogenase / enoyl-CoA hydratase / 3-hydroxybutyryl-CoA epimerase: E4M01_00560.
* (3S)-3-Hydroxyadipyl-CoA => 3-Oxoadipyl-CoA. (3S)-3-Hydroxyadipyl-CoA + NAD+ <=> 3-Oxoadipyl-CoA + NADH + H+ (R06941, EC 1.1.1.35). Catalysed by 3-hydroxyacyl-CoA dehydrogenase / enoyl-CoA hydratase / 3-hydroxybutyryl-CoA epimerase: E4M01_00560.
